S61_minglc_871_04-11-2021 (andreas-wagner-uzh/community-assembly-2022): genome-scale metabolic model of an organism or community that the file does not name
File S61_minglc_871_04-11-2021.xml in the GitHub repository andreas-wagner-uzh/community-assembly-2022.

The model has 2163 reactions, 5616 metabolites and 0 genes. Metabolites by compartment: cytosol 4836, periplasm 447, extracellular space 333.
The model file names no subsystems; reactions are grouped by the subsystem or pathway that their identifiers have in BiGG, VMH, KEGG or MetaCyc, so a group may be only a fragment of its pathway.

Subsystems (reactions, genes):
- Reactions with no subsystem: 776, 0
- Transport: 775, 0
- Exchange and demand reactions: 314, 0
- Arginine and proline metabolism: 14, 0
- Tyrosine metabolism: 12, 0
- Benzoate degradation: 11, 0
- Cysteine and methionine metabolism: 11, 0
- Purine metabolism: 9, 0
- Phenylalanine metabolism: 8, 0
- Pentose and glucuronate interconversions: 8, 0
- Glyoxylate and dicarboxylate metabolism: 7, 0
- Steroid hormone biosynthesis: 6, 0
- Fructose and mannose metabolism: 6, 0
- Glycine, serine and threonine metabolism: 6, 0
- Glycolysis / Gluconeogenesis: 6, 0
- Pyrimidine metabolism: 6, 0
- Butanoate metabolism: 6, 0
- Thiamine metabolism: 5, 0
- Phenylpropanoid biosynthesis: 5, 0
- Valine, leucine and isoleucine biosynthesis: 5, 0
- Flavonoid biosynthesis: 5, 0
- Lysine degradation: 5, 0
- Caffeine metabolism: 4, 0
- Methane metabolism: 4, 0
- Phenylalanine, tyrosine and tryptophan biosynthesis: 4, 0
- Lysine biosynthesis: 4, 0
- Folate biosynthesis: 4, 0
- Pentose phosphate pathway: 4, 0
- Pyruvate metabolism: 4, 0
- Glutathione metabolism: 4, 0
- Alanine, aspartate and glutamate metabolism: 4, 0
- Sulfur metabolism: 4, 0
- Pantothenate and CoA biosynthesis: 4, 0
- Terpenoid backbone biosynthesis: 3, 0
- Ubiquinone and other terpenoid-quinone biosynthesis: 3, 0
- Tropane, piperidine and pyridine alkaloid biosynthesis: 3, 0
- Glycerophospholipid metabolism: 3, 0
- D-Arginine and D-ornithine metabolism: 3, 0
- Citrate cycle (TCA cycle): 3, 0
- Aminobenzoate degradation: 3, 0
- Propanoate metabolism: 3, 0
- Nicotinate and nicotinamide metabolism: 3, 0
- Vitamin B6 metabolism: 3, 0
- Amino sugar and nucleotide sugar metabolism: 3, 0
- Porphyrin and chlorophyll metabolism: 2, 0
- C5-Branched dibasic acid metabolism: 2, 0
- Primary bile acid biosynthesis: 2, 0
- Starch and sucrose metabolism: 2, 0
- adenosylcobalamin biosynthesis II (aerobic): 2, 0
- Valine, leucine and isoleucine degradation: 2, 0
- Carbon fixation in photosynthetic organisms: 2, 0
- One carbon pool by folate: 2, 0
- Toluene degradation: 2, 0
- Tryptophan metabolism: 2, 0
- beta-Alanine metabolism: 2, 0
- propene degradation: 2, 0
- Galactose metabolism: 2, 0
- Styrene degradation: 2, 0
- Ascorbate and aldarate metabolism: 2, 0
- Butirosin and neomycin biosynthesis: 2, 0
- Streptomycin biosynthesis: 1, 0
- L-proline biosynthesis IV: 1, 0
- Taurine and hypotaurine metabolism: 1, 0
- Histidine metabolism: 1, 0
- Fluorobenzoate degradation: 1, 0
- 4-hydroxyphenylacetate degradation: 1, 0
- Riboflavin metabolism: 1, 0
- Fatty acid elongation: 1, 0
- D-Glutamine and D-glutamate metabolism: 1, 0
- D-Alanine metabolism: 1, 0
- Arachidonic acid metabolism: 1, 0
- 1,2-propanediol biosynthesis from lactate (engineered): 1, 0
- ophiobolin F biosynthesis: 1, 0
- L-tryptophan degradation VIII (to tryptophol): 1, 0
- glycine betaine biosynthesis IV (from glycine): 1, 0
- L-methionine degradation II: 1, 0
- iron reduction and absorption: 1, 0
- Inositol phosphate metabolism: 1, 0
- Steroid biosynthesis: 1, 0
- Penicillin and cephalosporin biosynthesis: 1, 0
- Nitrogen metabolism: 1, 0
- rosmarinic acid biosynthesis I: 1, 0
- Fatty Acid Degradation: 1, 0
- L-arginine degradation XI: 1, 0
- Glycerolipid metabolism: 1, 0
- Biosynthesis of siderophore group nonribosomal peptides: 1, 0
- Carotenoid biosynthesis: 1, 0
- Biosynthesis of 12-, 14- and 16-membered macrolides: 1, 0
- superpathway of ergosterol biosynthesis I: 1, 0
- L-proline biosynthesis II (from arginine): 1, 0
- superoxide radicals degradation: 1, 0
- manganese oxidation I: 1, 0
- Cyanoamino acid metabolism: 1, 0
- Polyketide sugar unit biosynthesis: 1, 0
- D-sorbitol biosynthesis I: 1, 0
- sulfide oxidation III (persulfide dioxygenase): 1, 0
- Isoflavonoid biosynthesis: 1, 0
- Phosphonate and phosphinate metabolism: 1, 0
- Spodoptera littoralis pheromone biosynthesis: 1, 0
- phytyl diphosphate biosynthesis: 1, 0
- L-idonate degradation: 1, 0
- Selenocompound metabolism: 1, 0
- L-lysine degradation IX: 1, 0
- Xylene degradation: 1, 0
- cinchona alkaloids biosynthesis: 1, 0
- Chloroalkane and chloroalkene degradation: 1, 0
- Retinol metabolism: 1, 0
- chlorogenic acid degradation: 1, 0

Biomass reaction ECOLI_1_Biomass: H2O [cytosol] + ATP [cytosol] + NAD [cytosol] + NADP [cytosol] + CoA [cytosol] + FAD [cytosol] + Pyridoxal phosphate [cytosol] + S-Adenosyl-L-methionine [cytosol] + Fe2+ [cytosol] + L-Glutamate [cytosol] + Heme [cytosol] + Manganese [cytosol] + Glycine [cytosol] + Zn2+ [cytosol] + L-Alanine [cytosol] + GTP [cytosol] + L-Lysine [cytosol] + L-Aspartate [cytosol] + Sulfate [cytosol] + L-Arginine [cytosol] + CTP [cytosol] + L-Glutamine [cytosol] + L-Serine [cytosol] + TPP [cytosol] + L-Methionine [cytosol] + UTP [cytosol] + Ca2+ [cytosol] + L-Tryptophan [cytosol] + L-Phenylalanine [cytosol] + L-Tyrosine [cytosol] + L-Cysteine [cytosol] + Tetrahydrofolate [cytosol] + C00115 [cytosol] + L-Leucine [cytosol] + dATP [cytosol] + L-Histidine [cytosol] + 5-10-Methylenetetrahydrofolate [cytosol] + L-Proline [cytosol] + L-Asparagine [cytosol] + Co2+ [cytosol] + L-Valine [cytosol] + L-Threonine [cytosol] + 10-Formyltetrahydrofolate [cytosol] + K+ [cytosol] + Riboflavin [cytosol] + dGTP [cytosol] + Mg [cytosol] + L-Isoleucine [cytosol] + dCTP [cytosol] + TTP [cytosol] + Siroheme [cytosol] + NH3 [cytosol] + C03543 [cytosol] + 2-Octaprenyl-6-hydroxyphenol [cytosol] + kdo2-lipid iva [extracellular space] + Molybdate [cytosol] + cu2 [cytosol] + fe3 [cytosol] + murein5px4p [periplasm] + Phosphatidylethanolamine (dihexadecanoyl, n-C16:0) [cytosol] + pe160 [periplasm] + Phosphatidylethanolamine (dihexadec-9enoyl, n-C16:1) [cytosol] + pe161 [periplasm] => ADP [cytosol] + Phosphate [cytosol] + PPi [cytosol] + H+ [cytosol]

Biomass reaction E. coli biomass objective function (iJO1366) - WT - with 53.95 GAM estimate: 0.000223 2-Demethylmenaquinol 8 [cytosol] + 2.5e-05 [2Fe-2S] iron-sulfur cluster [cytosol] + 0.000248 [4Fe-4S] iron-sulfur cluster [cytosol] + 48.7529 H2O [cytosol] + 54.12 ATP [cytosol] + 0.001787 NAD [cytosol] + 4.5e-05 NADH [cytosol] + 0.000335 NADPH [cytosol] + 0.000112 NADP [cytosol] + 0.000168 CoA [cytosol] + 0.000223 FAD [cytosol] + 0.000223 Pyridoxal phosphate [cytosol] + 0.000223 S-Adenosyl-L-methionine [cytosol] + 0.006388 Fe2+ [cytosol] + 0.000279 Acetyl-CoA [cytosol] + 0.255712 L-Glutamate [cytosol] + 0.000223 Heme [cytosol] + 0.000658 Manganese [cytosol] + 0.595297 Glycine [cytosol] + 0.000324 Zn2+ [cytosol] + 0.499149 L-Alanine [cytosol] + 0.209121 GTP [cytosol] + 0.333448 L-Lysine [cytosol] + 0.234232 L-Aspartate [cytosol] + 0.000223 GSH [cytosol] + 0.004126 Sulfate [cytosol] + 0.28742 L-Arginine [cytosol] + 0.129799 CTP [cytosol] + 0.255712 L-Glutamine [cytosol] + 0.209684 L-Serine [cytosol] + 0.000223 TPP [cytosol] + 0.149336 L-Methionine [cytosol] + 0.140101 UTP [cytosol] + 0.004952 Ca2+ [cytosol] + 0.055234 L-Tryptophan [cytosol] + 0.180021 L-Phenylalanine [cytosol] + 0.133993 L-Tyrosine [cytosol] + 3.1e-05 Malonyl-CoA [cytosol] + 9.8e-05 Succinyl-CoA [cytosol] + 0.088988 L-Cysteine [cytosol] + 0.000223 Tetrahydrofolate [cytosol] + 2e-06 btn [cytosol] + 0.437778 L-Leucine [cytosol] + 0.024805 dATP [cytosol] + 0.03327 Putrescine [cytosol] + 0.092056 L-Histidine [cytosol] + 0.000223 5-10-Methylenetetrahydrofolate [cytosol] + 0.214798 L-Proline [cytosol] + 0.234232 L-Asparagine [cytosol] + 2.4e-05 Co2+ [cytosol] + 0.154187 glycogen [cytosol] + 0.411184 L-Valine [cytosol] + 0.246506 L-Threonine [cytosol] + 0.000223 adocbl [cytosol] + 0.000223 10-Formyltetrahydrofolate [cytosol] + 0.18569 K+ [cytosol] + 0.000223 chor [cytosol] + 0.000223 Riboflavin [cytosol] + 0.025612 dGTP [cytosol] + 0.000307 ni2 [cytosol] + 0.008253 Mg [cytosol] + 0.006744 Spermidine [cytosol] + 0.000223 QH2 [cytosol] + 0.282306 L-Isoleucine [cytosol] + 0.000223 5mthf [cytosol] + 0.025612 dCTP [cytosol] + 0.024805 TTP [cytosol] + 0.004952 cl [cytosol] + 0.000223 Siroheme [cytosol] + 0.012379 NH3 [cytosol] + 5.5e-05 udcpdp [cytosol] + 0.000223 Menaquinol [cytosol] + 7e-06 Molybdate [cytosol] + 0.000116 Bis-molybdopterin guanine dinucleotide [cytosol] + 0.002944 clpn160 [periplasm] + 0.00229 clpn161 [periplasm] + 0.00118 clpn181 [periplasm] + 0.008151 colipa [extracellular space] + 0.000674 cu2 [cytosol] + 0.000223 Enterochelin [cytosol] + 0.007428 fe3 [cytosol] + 0.000223 Heme O C49H56FeN4O5 [cytosol] + 3e-06 Lipoate (protein bound) [cytosol] + 7e-06 Molybdopterin cytosine dinucleotide [cytosol] + 7e-06 Molybdopterin guanine dinucleotide [cytosol] + 0.001345 murein3p3p [periplasm] + 0.000605 murein3px4p [periplasm] + 0.005381 murein4p4p [periplasm] + 0.005448 murein4px4p [periplasm] + 0.000673 murein4px4px4p [periplasm] + 0.012366 Phosphatidylethanolamine (dihexadecanoyl, n-C16:0) [cytosol] + 0.031798 pe160 [periplasm] + 0.009618 Phosphatidylethanolamine (dihexadec-9enoyl, n-C16:1) [cytosol] + 0.024732 pe161 [periplasm] + 0.004957 Phosphatidylethanolamine (dioctadec-11-enoyl, n-C18:1) [cytosol] + 0.012747 pe181 [periplasm] + 0.005707 Phosphatidylglycerol (dihexadecanoyl, n-C16:0) [cytosol] + 0.004892 pg160 [periplasm] + 0.004439 Phosphatidylglycerol (dihexadec-9-enoyl, n-C16:1) [cytosol] + 0.003805 pg161 [periplasm] + 0.002288 Phosphatidylglycerol (dioctadec-11-enoyl, n-C18:1) [cytosol] + 0.001961 pg181 [periplasm] => 53.95 ADP [cytosol] + 53.9459 Phosphate [cytosol] + 0.749831 PPi [cytosol] + 53.95 H+ [cytosol]